Glycosphingolipid biosynthesis - ganglio series in Streptosporangium roseum (strain ATCC 12428 / DSM 43021 / JCM 3005 / NI 9100)
Subsystem of Path2Models BMID000000141886, a genome-scale metabolic model of Streptosporangium roseum (strain ATCC 12428 / DSM 43021 / JCM 3005 / NI 9100). It holds 2 reactions and 2 genes.
The model assigns no subsystems; reactions are grouped by the KEGG pathway of their KEGG reaction, so a group may be only a fragment of its pathway. Arrows are two-way because the pipeline did not curate directions.

1. (N-Acetylneuraminyl)-galactosylglucosylceramide N-acetylgalactosaminyltransferase, EC 2.4.1.165, 2.4.1.92
   H(+) + UDP + beta-D-GalNAc-(1->4)-[alpha-Neu5Ac-(2->3)]-beta-D-Gal-(1->4)-beta-D-Glc-(1<->1')-Cer <=> UDP-N-acetyl-alpha-D-galactosamine + alpha-N-acetylneuraminyl-(2->3)-alpha-D-galactosyl-(1->4)-beta-D-glucosyl-(1<->1)-ceramide  (intracellular)
   Genes: Sros_4989 or Sros_7462

2. N-Acetyl-D-galactosaminyl-(N-acetylneuraminyl)-D-galactosyl-D- glucosylceramide N-acetylhexosaminohydrolase, EC 3.2.1.52
   H2O + beta-D-GalNAc-(1->4)-[alpha-Neu5Ac-(2->3)]-beta-D-Gal-(1->4)-beta-D-Glc-(1<->1')-Cer <=> N-acetyl-D-galactosamine + alpha-N-acetylneuraminyl-(2->3)-alpha-D-galactosyl-(1->4)-beta-D-glucosyl-(1<->1)-ceramide  (intracellular)
   Genes: Sros_4989 or Sros_7462